One subsystem of reduced_model_S41 (LewisLabUCSD/iCHO3K), a genome-scale metabolic model of an organism or community that the file does not name: 43 reactions and 89 genes.

reaction | equation | compartment | EC | gene rule | PMID
alcohol dehydrogenase, reversible rxn (ethanol -> acetaldehyde) | NAD+ + ethanol => H+ + NADH + acetaldehyde | cytosol | - | LOC100756617 or Adh7 or LOC100760081 or LOC100767061 or LOC100767633 or Adh5 or LOC100773005 or LOC100766767 | -
aldehyde dehydrogenase (acetaldehyde, NAD) | h2o + NAD+ + acetaldehyde => 2 H+ + NADH + acetate | cytosol | 1.2.1.3, 1.2.1.5 | LOC100755596 or LOC100757371 or Aldh3b2 or Aldh7a1 or LOC100757658 or Aldh9a1 or LOC100756470 or LOC100761706 or Aldh1a2 or Aldh1a3 or LOC100768367 or LOC100768654 or Aldh16a1 | -
acetyl-CoA synthetase | atp c10h12n5o13p3 + acetate + CoA => amp c10h12n5o7p + diphosphate + acetyl-coa | cytosol | 6.2.1.1 | Acss2 | -
aldehyde dehydrogenase (acetaldehyde, NADP) | h2o + NADP+ + acetaldehyde => 2 H+ + acetate + NADPH | cytosol | 1.2.1.-, 1.2.1.4, 1.2.1.5 | Aldh1a2 or LOC100757371 or Aldh3b2 or LOC100756470 or Aldh16a1 | -
alcohol dehydrogenase (ethanol, NADP), reversible reaction | NADP+ + ethanol => H+ + NADPH + acetaldehyde | cytosol | - | Akr1a1 | -
aldehyde dehydrogenase (acetylaldehyde, NAD), mitochondrial | h2o + NAD+ + acetaldehyde => 2 H+ + NADH + acetate | mitochondrion | 1.2.1.3, 1.2.1.5 | Aldh1b1 or Aldh2 | -
catalase A, peroxisomal (ethanol) | hydrogen peroxide + ethanol => 2 h2o + acetaldehyde | peroxisome | 1.11.1.6 | Cat | -
glycerol-3-phosphate dehydrogenase (FAD), mitochondrial | FAD [mitochondrion] + glycerol 3-phosphate [cytosol] => FADH2 [mitochondrion] + dihydroxyacetone phosphate [cytosol] | several | 1.1.99.5 | Gpd2 | -
fructose-bisphosphate aldolase | d-fructose 1,6-bisphosphate <=> dihydroxyacetone phosphate + glyceraldehyde 3-phosphate | cytosol | 4.1.2.13 | Aldoa or Aldoc or Aldob or LOC100753853 | -
triose-phosphate isomerase | dihydroxyacetone phosphate <=> glyceraldehyde 3-phosphate | cytosol | 5.3.1.1 | Tpi1 | -
glyceraldehyde-3-phosphate dehydrogenase | NAD+ + phosphate + glyceraldehyde 3-phosphate <=> H+ + NADH + 3-phospho-d-glyceroyl phosphate | cytosol | 1.2.1.12, 1.2.1.59 | Gapdh or Gapdhs or LOC100759100 | -
acylphosphatase | h2o + 3-phospho-d-glyceroyl phosphate => H+ + phosphate + 3-phospho-d-glycerate | cytosol | 3.6.1.7 | Acyp2 or Acyp1 | -
phosphoglycerate kinase | atp c10h12n5o13p3 + 3-phospho-d-glycerate <=> adp c10h12n5o10p2 + 3-phospho-d-glyceroyl phosphate | cytosol | 2.7.2.3 | Pgk1 or Pgk2 or LOC113836728 | -
Diphosphoglyceromutase | 3-phospho-d-glyceroyl phosphate <=> H+ + 2 3 disphospho d glycerate c3h3o10p2 | cytosol | 5.4.2.4 | Pgam1 or LOC100770062 or Pgam2 or Bpgm | -
2,3-bisphosphoglycerate 3-phosphatase | h2o + 2 3 disphospho d glycerate c3h3o10p2 => phosphate + d-glycerate 2-phosphate | cytosol | - | Minpp1 | -
enolase | d-glycerate 2-phosphate <=> h2o + phosphoenolpyruvate | cytosol | 4.2.1.11 | LOC100750346 or Eno3 or LOC100752856 or Eno2 or LOC100766078 or Eno4 or LOC113830659 | -
pyruvate kinase | H+ + adp c10h12n5o10p2 + phosphoenolpyruvate => atp c10h12n5o13p3 + pyruvate | cytosol | 2.7.1.40 | Pklr or Pkm or LOC100774420 | -
L-lactate dehydrogenase | NAD+ + (s)-lactate <=> H+ + NADH + pyruvate | cytosol | 1.1.1.27 | Ldha or LOC100751672 or Ldhb or LOC100770821 or LOC100764142 | -
GTP:pyruvate O2-phosphotransferase Purine metabolism EC:2.7.1.40 | H+ + gdp c10h12n5o11p2 + phosphoenolpyruvate => pyruvate + gtp c10h12n5o14p3 | cytosol | - | Pklr or Pkm or LOC100774420 | -
CTP:pyruvate O2-phosphotransferase EC:2.7.1.40 | H+ + phosphoenolpyruvate + cdp c9h12n3o11p2 => pyruvate + ctp c9h12n3o14p3 | cytosol | - | Pklr or Pkm or LOC100774420 | -
Pyruvate kinase(2) | H+ + udp c9h11n2o12p2 + phosphoenolpyruvate => pyruvate + Uridine 5'-triphosphate | cytosol | - | Pklr or Pkm or LOC100774420 | -
Pyruvate kinase (dATP) | H+ + phosphoenolpyruvate + dadp c10h12n5o9p2 => pyruvate + datp c10h12n5o12p3 | cytosol | 2.7.1.40 | Pklr or Pkm or LOC100774420 | -
Glycolysis / Glyconeogenesis EC:2.7.1.1 | d-glucose + datp c10h12n5o12p3 => H+ + d-glucose 6-phosphate + dadp c10h12n5o9p2 | cytosol | 2.7.1.1, 2.7.1.2 | Gck or Hk1 or Hk2 or Hk3 or Hkdc1 | -
Alpha-D-Glucose 6-Phosphate Ketol-Isomerase | beta-d-glucose-6-phosphate <=> d-glucose 6-phosphate | cytosol | - | Gpi | -
glucose-6-phosphate isomerase | d-glucose 6-phosphate <=> d-fructose 6-phosphate | cytosol | 5.3.1.9 | Gpi | -
Beta-D-Glucose 6-Phosphate Ketol-Isomerase | beta-d-glucose-6-phosphate <=> d-fructose 6-phosphate | cytosol | - | Gpi | -
phosphofructokinase | atp c10h12n5o13p3 + d-fructose 6-phosphate => H+ + adp c10h12n5o10p2 + d-fructose 1,6-bisphosphate | cytosol | 2.7.1.11 | Pfkp or Pfkl or Pfkm or (Pfkp and Pfkl) or (Pfkp and Pfkm) or (Pfkm and Pfkl) | -
phosphoglucomutase | d-glucose 1-phosphate <=> d-glucose 6-phosphate | cytosol | 5.4.2.2, 5.4.2.5, 5.4.2.8 | Pgm1 or Pgm2 or Pgm5 | -
Pyruvate kinase (dGTP) | H+ + phosphoenolpyruvate + dgdp c10h12n5o10p2 => pyruvate + dgtp c10h12n5o13p3 | cytosol | - | Pklr or Pkm or LOC100774420 | -
phosphoglycerate mutase | d-glycerate 2-phosphate <=> 3-phospho-d-glycerate | cytosol | 5.4.2.1, 5.4.2.11, 5.4.2.12 | Pgam1 or LOC100770062 or Pgam2 or Bpgm | -
Diphosphoglycerate phosphatase | h2o + 2 3 disphospho d glycerate c3h3o10p2 => phosphate + 3-phospho-d-glycerate | cytosol | - | Pgam1 or LOC100770062 or Pgam2 or Bpgm | -
hexokinase (D-glucose:ATP) | atp c10h12n5o13p3 + d-glucose => H+ + adp c10h12n5o10p2 + d-glucose 6-phosphate | cytosol | 2.7.1.1, 2.7.1.2 | Gck or Hk1 or Hk2 or Hk3 or Hkdc1 | -
Pyruvate dehydrogenase | pyruvate + CoA + NAD+ => acetyl-coa + NADH + co2 | mitochondrion | 1.2.1, 1.2.1.51, 1.2.4.1 | Dlat and (Dld or LOC113833384) and Pdhx and (Pdha1 or LOC100772790) and Pdhb | -
Phosphoenolpyruvate carboxykinase (GTP) | oxaloacetate + gtp c10h12n5o14p3 => co2 + gdp c10h12n5o11p2 + phosphoenolpyruvate | mitochondrion | 4.1.1.32 | Pck2 or Pck1 | -
(S)-Lactate:NAD+ oxidoreductase Glycolysis / Gluconeogenesis / Pyruvate metabolism EC:1.1.1.27 | NAD+ + (s)-lactate <=> pyruvate + H+ + NADH | peroxisome | 1.1.1.27 | Ldha or Ldhb or LOC100770821 or LOC100764142 | -
glycerol-3-phosphate dehydrogenase (NAD), peroxisome | NAD+ + glycerol 3-phosphate <=> H+ + NADH + dihydroxyacetone phosphate | peroxisome | 1.1.1.8, 1.1.1.94 | Gpd1 or LOC100768514 or Gpd1l | -
Glycolysis / Glyconeogenesis EC:2.7.1.1 | d-glucose + itp c10h11n4o14p3 => H+ + d-glucose 6-phosphate + idp c10h11n4o11p2 | cytosol | 2.7.1.1 | Gck or Hk1 or Hk2 or Hk3 or Hkdc1 | -
D-Glucose 1-Epimerase | d-glucose <=> beta-d-glucose | cytosol | - | Galm | -
Hexokinase (Beta D-glucose:ATP) | atp c10h12n5o13p3 + beta-d-glucose => H+ + adp c10h12n5o10p2 + beta-d-glucose-6-phosphate | cytosol | - | Gck or Hk1 or Hk2 or Hk3 or Hkdc1 | -
ADP:D-Glucose 6-Phosphotransferase | adp c10h12n5o10p2 + beta-d-glucose => amp c10h12n5o7p + H+ + beta-d-glucose-6-phosphate | cytosol | - | Adpgk | -
ADP-dependent glucokinase | adp c10h12n5o10p2 + d-glucose => H+ + amp c10h12n5o7p + d-glucose 6-phosphate | endoplasmic reticulum | - | Adpgk | -
glucose-6-phosphate phosphatase, edoplasmic reticular | h2o + d-glucose 6-phosphate => d-glucose + phosphate | endoplasmic reticulum | 3.1.3.58, 3.1.3.9 | G6pc2 or G6pc1 or G6pc3 | -
Carbamoyl phosphate phosphotransferase, endoplasmic reticulum | H+ + d-glucose + carbamoyl phosphate => co2 + d-glucose 6-phosphate + ammonium | endoplasmic reticulum | - | G6pc1 or G6pc2 or G6pc3 | -

Genes: Minpp1, Acss2, Acyp2, Acyp1, Adpgk, LOC100756617, Adh7, LOC100760081, LOC100767061, LOC100767633, Adh5, LOC100773005, LOC100766767, Akr1a1, LOC100755596, LOC100757371, Aldh3b2, Aldh7a1, LOC100757658, Aldh9a1, LOC100756470, LOC100761706, Aldh1a2, Aldh1a3, LOC100768367, LOC100768654, Aldh16a1, Aldh1b1, Aldh2, Cat, G6pc1, G6pc2, G6pc3, Pgam1, LOC100770062, Pgam2, Bpgm, LOC100750346, Eno3, LOC100752856, Eno2, LOC100766078, Eno4, LOC113830659, Aldoa, Aldoc, Aldob, LOC100753853, Gpd2, Gapdh, Gapdhs, LOC100759100, Gck, Hk1, Hk2, Hk3, Hkdc1, Gpi, Ldha, LOC100751672, Ldhb, LOC100770821, LOC100764142, Dlat, Dld, LOC113833384, Pdhx, Pdha1, LOC100772790, Pdhb, Pck2, Pck1, Pfkp, Pfkl, Pfkm, Pgk1, Pgk2, LOC113836728, Pgm1, Pgm2, Pgm5, Pklr, Pkm, LOC100774420, Gpd1, LOC100768514, Gpd1l, Tpi1, Galm

Subsystem: GLYCOLYSIS/GLUCONEOGENESIS